Serinicoccus-marinus (paromita98/RECONSTRUCTION-OF-GENOME-SCALE-METABOLIC-MODEL): 2,5-xylenol and 3,5-xylenol degradation
Organism: Serinicoccus marinus
19 reactions and 2 genes.

reaction | equation | compartment | EC | gene rule | PMID
rxn00958_c0: 4-Hydroxybenzaldehyde:NADP+ oxidoreductase | H2O + NADP + p-Hydroxybenzaldehyde ⇌ 2 H+ + NADPH + 4-Hydroxybenzoate | cytosol | 1.2.1.7 | - | -
rxn01293_c0: Aromatic alcohol:NAD+ oxidoreductase | NAD + Phenylcarbinol ⇌ H+ + NADH + Benzaldehyde | cytosol | 1.1.1.90 | - | -
rxn01033_c0: benzaldehyde:NADP+ oxidoreductase | H2O + NADP + Benzaldehyde ⇌ 2 H+ + NADPH + Benzoate | cytosol | 1.2.1.7 | - | -
rxn01597_c0: cyclohexanol:NAD+ oxidoreductase | H+ + NADH + Cyclohexanone ⇌ NAD + Hexalin | cytosol | 1.1.1.90 | - | -
rxn01902_c0: Phenylethylalcohol:NAD+ oxidoreductase | NAD + 2-phenylethanol ⇌ H+ + NADH + alpha-Tolualdehyde | cytosol | 1.1.1.1 | - | -
rxn02749_c0: (R)-2-Methylmalate hydro-lyase | D-Citramalate ⇌ H2O + Citraconate | cytosol | 4.2.1.35 | NZ_CP043808_1_610408_609035 | -
rxn02996_c0: 4-Hydroxyphenylethanol:NAD+ oxidoreductase | NAD + Tyrosol ⇌ H+ + NADH + 4-Hydroxyphenylacetaldehyde | cytosol | 1.1.1.1 | - | -
rxn03547_c0: p-Cumic alcohol:NAD+ oxidoreductase | NAD + p-Cumic alcohol ⇌ H+ + NADH + Cuminaldehyde | cytosol | 1.1.1.90 | - | -
rxn03594_c0: 4-Methylbenzyl alcohol:NAD+ oxidoreductase | NAD + 4-Tolylcarbinol ⇌ H+ + NADH + p-Tolualdehyde | cytosol | 1.1.1.90 | - | -
rxn03601_c0: p-Methylbenzaldehyde:NADP+ oxidoreductase | H2O + NADP + p-Tolualdehyde ⇌ 2 H+ + NADPH + Toluate | cytosol | 1.2.1.28 | NZ_CP043808_1_1169346_1170803 | -
rxn12782_c0: Benzaldehyde dehydrogenase | H2O + NAD + p-Tolualdehyde ⇌ 2 H+ + NADH + Toluate | cytosol | 1.2.1.7 | - | -
rxn03649_c0: Benzyl alcohol dehydrogenase | NAD + 3-methylbenzylalcohol ⇌ H+ + NADH + m-Tolualdehyde | cytosol | 1.1.1.90 | - | -
rxn03935_c0: rxn03935 | H2O + NADP + m-Tolualdehyde ⇌ 2 H+ + NADPH + m-toluate | cytosol | 1.2.1.28 | NZ_CP043808_1_1169346_1170803 | -
rxn12781_c0: Benzaldehyde dehydrogenase | H2O + NAD + m-Tolualdehyde ⇌ 2 H+ + NADH + m-toluate | cytosol | 1.2.1.7 | - | -
rxn03650_c0: rxn03650 | NAD + 2-Methylbenzyl alcohol ⇌ H+ + NADH + o-Tolualdehyde | cytosol | 1.1.1.90 | - | -
rxn03934_c0: rxn03934 | H2O + NADP + o-Tolualdehyde ⇌ 2 H+ + NADPH + o-Toluate | cytosol | 1.2.1.28 | NZ_CP043808_1_1169346_1170803 | -
rxn07481_c0: 3-hydroxybenzaldehyde:NADP+ oxidoreductase | H2O + NADP + 3-Hydroxybenzaldehyde ⇌ 2 H+ + NADPH + 3-Hydroxybenzoate | cytosol | 1.2.1.7 | - | -
rxn01884_c0: 3-hydroxybenzoate,NADH:oxygen oxidoreductase (6-hydroxylating) | H+ + O2 + NADH + 3-Hydroxybenzoate → H2O + NAD + Gentisate | cytosol | 1.14.13.24 | - | -
rxn01919_c0: Gentisate:oxygen 1,2-oxidoreductase (decyclizing) | O2 + Gentisate → H+ + Maleylpyruvate | cytosol | 1.13.11.4 | - | -